Propanoate metabolism in an organism or community that the file does not name
Subsystem of SRR9274744.asm1 (Gibbons-Lab/2021_microbiome_course_data), a genome-scale metabolic model of an organism or community that the file does not name. It holds 6 reactions and 5 genes.
The model file names no subsystems; reactions are grouped by the subsystem or pathway that their identifiers have in BiGG, VMH, KEGG or MetaCyc, so a group may be only a fragment of its pathway.

1. Acetyl-CoA synthase (propionate), EC 6.2.1.17
   ATP + Coenzyme A + Propionate (n-C3:0) => AMP + Propanoyl-CoA + Diphosphate  (cytosol)
   Genes: k141_103_91

2. PACPT_1
   Coenzyme A + Propionyladenylate <=> AMP + Propanoyl-CoA  (cytosol)
   Genes: k141_103_91

3. Propionyl-CoA carboxylase, EC 6.4.1.3
   ATP + Bicarbonate + Propanoyl-CoA => ADP + H+ + (S)-Methylmalonyl-CoA + Phosphate  (cytosol)
   Genes: k141_22_12 or k141_32_19 or (k141_32_18 and k141_32_19)

4. PPNDH2
   Flavin adenine dinucleotide oxidized + Propanoyl-CoA <=> Flavin adenine dinucleotide reduced + Propenoyl-CoA  (cytosol)
   Genes: k141_14_30

5. APAT_1
   ATP + Propionate (n-C3:0) <=> Propionyladenylate + Diphosphate  (cytosol)
   Genes: k141_103_91

6. (S)-Methylmalonate semialdehyde:NAD+ oxidoreductase (CoA-propanoylating), EC 1.2.1.27
   Coenzyme A + (S)-Methylmalonate semialdehyde + Nicotinamide adenine dinucleotide => CO2 + Nicotinamide adenine dinucleotide - reduced + Propanoyl-CoA  (cytosol)
   Genes: k141_14_30

Genes: k141_103_91, k141_14_30, k141_22_12, k141_32_19, k141_32_18